Model Exported from COBRA Toolbox (hongzhonglu/yeast_GEM_multi_omics_analysis): Methylglyoxal metabolism
Organism: Saccharomyces cerevisiae S288C
6 reactions and 6 genes.

1. Putative aryl-alcohol dehydrogenase AAD3 (EC 1.1.1.-) (r_4175)
   NAD + 3-chlorobenzyl alcohol ⇌ H+ + NADH + 3-chlorobenzaldehyde  (cytoplasm)
   Genes: AAD3 [YCR107W] or AAD4 [YDL243C] or AAD10 [YJR155W] or AAD14 [YNL331C] or AAD15 [YOL165C] or YPL088W
   Note: added after new annotation (PR #142)

2. Putative aryl-alcohol dehydrogenase AAD3 (EC 1.1.1.-) (r_4176)
   NAD + 3-hydroxybenzyl alcohol ⇌ H+ + NADH + 3-hydroxybenzaldehyde  (cytoplasm)
   Genes: AAD3 [YCR107W] or AAD4 [YDL243C] or AAD10 [YJR155W] or AAD14 [YNL331C] or AAD15 [YOL165C] or YPL088W
   Note: added after new annotation (PR #142)

3. Putative aryl-alcohol dehydrogenase AAD3 (EC 1.1.1.-) (r_4177)
   NAD + 3-methylbenzyl alcohol ⇌ H+ + NADH + 3-methylbenzaldehyde  (cytoplasm)
   Genes: AAD3 [YCR107W] or AAD4 [YDL243C] or AAD10 [YJR155W] or AAD14 [YNL331C] or AAD15 [YOL165C] or YPL088W
   Note: added after new annotation (PR #142)

4. Putative aryl-alcohol dehydrogenase AAD3 (EC 1.1.1.-) (r_4178)
   NAD + 4-isopropylbenzyl alcohol ⇌ H+ + NADH + p-cumic aldehyde  (cytoplasm)
   Genes: AAD3 [YCR107W] or AAD4 [YDL243C] or AAD10 [YJR155W] or AAD14 [YNL331C] or AAD15 [YOL165C] or YPL088W
   Note: added after new annotation (PR #142)

5. Putative aryl-alcohol dehydrogenase AAD3 (EC 1.1.1.-) (r_4179)
   NAD + 4-methylbenzyl alcohol ⇌ H+ + NADH + 4-methylbenzaldehyde  (cytoplasm)
   Genes: AAD3 [YCR107W] or AAD4 [YDL243C] or AAD10 [YJR155W] or AAD14 [YNL331C] or AAD15 [YOL165C] or YPL088W
   Note: added after new annotation (PR #142)

6. Benzyl alcohol:NAD+ oxidoreductase (r_4180)
   NAD + benzyl alcohol ⇌ H+ + NADH + benzaldehyde  (cytoplasm)
   Genes: AAD3 [YCR107W] or AAD4 [YDL243C] or AAD10 [YJR155W] or AAD14 [YNL331C] or AAD15 [YOL165C] or YPL088W
   Note: added after new annotation (PR #142)